bin_141 (David-Lee86/min-com-choc): biotin-carboxyl carrier protein assembly
Organism: an organism or community that the file does not name
4 reactions and 2 genes.

1. Biotin holoenzyme synthetase (BIOTINLIG-RXN)
   a [biotin carboxyl-carrier protein]-L-lysine + biotin + ATP -> diphosphate + AMP + a [biotin carboxyl-carrier protein]-N6-biotinyl-L-lysine + H+  (cytosol)
   Genes: bin_141_contig3_27684_28226_-

2. RXN-7101
   2 a [biotin carboxyl-carrier protein]-N6-biotinyl-L-lysine -> a [biotin carboxyl-carrier-protein dimer]-N6-biotinyl-L-lysine  (cytosol)

3. biotin carboxylase (BIOTIN-CARBOXYL-RXN)
   a [biotin carboxyl-carrier-protein dimer]-N6-biotinyl-L-lysine + hydrogencarbonate + ATP -> phosphate + a [carboxyl-carrier protein dimer]-N6-carboxybiotinyl-L-lysine + ADP + H+  (cytosol)

4. RXN0-5055
   acetyl-CoA + a [carboxyl-carrier protein dimer]-N6-carboxybiotinyl-L-lysine -> malonyl-CoA + a [biotin carboxyl-carrier-protein dimer]-N6-biotinyl-L-lysine  (cytosol)
   Genes: bin_141_contig5_310868_311824_+

Genes: bin_141_contig5_310868_311824_+, bin_141_contig3_27684_28226_-